L-aspartate degradation III (anaerobic) in an organism or community that the file does not name
Subsystem of protein (wtscott31/megasphaera-mjr8396c-gem), a genome-scale metabolic model of an organism or community that the file does not name. It holds 4 reactions and 4 genes.

reaction | equation | compartment | EC | gene rule | PMID
L-Glutamate:ammonia ligase (ADP-forming) | ATP + L-Glutamate + NH3 => Phosphate + H+ + ADP + L-Glutamine | cytosol | 6.3.1.2 | WP_003810315.1 or WP_033499741.1 | -
L-Aspartate ammonia-lyase | L-Aspartate => NH3 + Fumarate | cytosol | 3.5.1.38, 3.5.1.2 | WP_003810827.1 or WP_038443781.1 | -
glutamine synthetase, putative | ATP + NH3 + Undecaprenyl-diphospho-N-acetylmuramoyl-(N-acetylglucosamine)-L-alanyl-D-glutamyl-L-lysyl-D-alanyl-D-alanine => Phosphate + H+ + ADP + Undecaprenyl-diphospho-N-acetylmuramoyl-(N-acetylglucosamine)-L-alanyl-D-glutaminyl-L-lysyl-D-alanyl-D-alanine | cytosol | 6.3.1.2 | WP_003810315.1 or WP_033499741.1 | -
glutamine synthetase, putative | ATP + NH3 + Undecaprenyl-diphospho-N-acetylmuramoyl--N-acetylglucosamine-L-ala-D-glu-meso-2-6-diaminopimeloyl-D-ala-D-ala => Phosphate + H+ + ADP + Undecaprenyl-diphospho-N-acetylmuramoyl-(N-acetylglucosamine)-L-alanyl-D-glutaminyl-meso-2,6-diaminopimeloyl-D-alanyl-D-alanine | cytosol | 6.3.1.2 | WP_003810315.1 or WP_033499741.1 | -